Phosphotransferase system (PTS) - Cutibacterium acnes KCOM 1861 (= ChDC B594)
KEGG pathway cacn02060
Organism: Cutibacterium acnes KCOM 1861 (= ChDC B594) (Prokaryotes > Bacteria > Actinomycetota > Cutibacterium)
Genes are placed on KEGG's reference pathway by orthology. The organism may not use every step.
Class: Environmental Information Processing > Membrane transport

The phosphoenolpyruvate (PEP)-dependent phosphotransferase system (PTS) is a major mechanism used by bacteria for uptake of carbohydrates, particularly hexoses, hexitols, and disaccharides, where the source of energy is from PEP. The PTS consists of two general components, enzyme I (EI) and histidine phosphocarrier protein (HPr), and of membrane-bound sugar specific permeases (enzymes II). Each enzyme II (EII) complex consists of one or two hydrophobic integral membrane domains (domains C and D) and two hydrophilic domains (domains A and B). EII complexes may exist as distinct proteins or as a single multidomain protein. The PTS catalyzes the uptake of carbohydrates and their conversion into their respective phosphoesters during transport. There are four successive phosphoryl transfers in the PTS. Initial autophosphorylation of EI, using PEP as a substrate, is followed by transfer of the phosphoryl group from EI to HPr. EIIA catalyzes the self-phosphoryl transfer from HPr after which the phosphoryl group is transferred to histidine or cysteine residues of EIIB. The sugar is transported through the membrane-bound EIIC and is phosphorylated by the appropriate sugar-specific EIIB.

## Interactions and regulation (reference wiring, genes placed by orthology)
- RN83_02230 [ptsI] activates RN83_01160 [ptsH]/RN83_02235 [ptsH]/RN83_07900 [ptsH] by phosphorylation.
- RN83_01160 [ptsH]/RN83_02235 [ptsH]/RN83_07900 [ptsH] activates the complex of RN83_01940 [crr]/RN83_03930 [crr] + RN83_01945 [ptsG], RN83_03910 [nagE], RN83_01940 [crr]/RN83_03930 [crr], RN83_06075 [scrA], RN83_05915 [bglF], the complex of RN83_06105 [celB] + RN83_06100 [celA] + RN83_06115 [celC], RN83_04955 [mtlA], the complex of RN83_07890 [srlE] + RN83_02250 [srlB]/RN83_07895 [srlB] + srlA, the complex of RN83_00545 [gatB]/RN83_02255 [gatB]/RN83_02305 [gatB] + RN83_00540 [gatC] + RN83_00535 [gatA]/RN83_02300 [gatA] and the complex of RN83_02715 [ulaA] + RN83_02720 [ulaC] by phosphorylation.
- The complex of RN83_01940 [crr]/RN83_03930 [crr] + RN83_01945 [ptsG] is linked to D-Glucose 6-phosphate (relation type not given).
- RN83_03910 [nagE] is linked to N-Acetyl-D-glucosamine 6-phosphate (relation type not given).
- RN83_01940 [crr]/RN83_03930 [crr] is linked to Maltose 6'-phosphate/D-Glucose 6-phosphate (relation type not given).
- RN83_05915 [bglF] is linked to Arbutin 6-phosphate/Salicin 6-phosphate (relation type not given).
- RN83_06075 [scrA] is linked to Sucrose 6-phosphate (relation type not given).
- RN83_01940 [crr]/RN83_03930 [crr] is linked to Arbutin 6-phosphate/Salicin 6-phosphate/6-Phospho-beta-D-glucosyl-(1,4)-D-glucose (relation type not given).
- RN83_01940 [crr]/RN83_03930 [crr] is linked to N-Acetylmuramic acid 6-phosphate (relation type not given).
- RN83_01940 [crr]/RN83_03930 [crr] is linked to alpha,alpha'-Trehalose 6-phosphate (relation type not given).
- The complex of RN83_00545 [gatB]/RN83_02255 [gatB]/RN83_02305 [gatB] + RN83_00540 [gatC] + RN83_00535 [gatA]/RN83_02300 [gatA] is linked to Galactitol 1-phosphate (relation type not given).
- The complex of RN83_07890 [srlE] + RN83_02250 [srlB]/RN83_07895 [srlB] + srlA is linked to Sorbitol 6-phosphate (relation type not given).
- RN83_04955 [mtlA] is linked to D-Mannitol 1-phosphate (relation type not given).
- The complex of RN83_02715 [ulaA] + RN83_02720 [ulaC] is linked to L-Ascorbate 6-phosphate (relation type not given).
- The complex of RN83_06105 [celB] + RN83_06100 [celA] + RN83_06115 [celC] is linked to N,N'-Diacetylchitobiose 6'-phosphate/6-Phospho-beta-D-glucosyl-(1,4)-D-glucose (relation type not given).
- RN83_01160 [ptsH]/RN83_02235 [ptsH]/RN83_07900 [ptsH] activates RN83_01165 [fruA]/RN83_11465 [fruB] by phosphorylation.
- D-Glucose is linked to the complex of RN83_01940 [crr]/RN83_03930 [crr] + RN83_01945 [ptsG] (relation type not given).
- N-Acetyl-D-glucosamine is linked to RN83_03910 [nagE] (relation type not given).
- Maltose/D-Glucose is linked to RN83_01940 [crr]/RN83_03930 [crr] (relation type not given).
- Sucrose is linked to RN83_06075 [scrA] (relation type not given).
- Arbutin/Salicin is linked to RN83_05915 [bglF] (relation type not given).
- Arbutin/Salicin/Cellobiose is linked to RN83_01940 [crr]/RN83_03930 [crr] (relation type not given).
- alpha,alpha-Trehalose is linked to RN83_01940 [crr]/RN83_03930 [crr] (relation type not given).
- N-Acetylmuramate is linked to RN83_01940 [crr]/RN83_03930 [crr] (relation type not given).
- D-Sorbitol is linked to the complex of RN83_07890 [srlE] + RN83_02250 [srlB]/RN83_07895 [srlB] + srlA (relation type not given).
- Galactitol is linked to the complex of RN83_00545 [gatB]/RN83_02255 [gatB]/RN83_02305 [gatB] + RN83_00540 [gatC] + RN83_00535 [gatA]/RN83_02300 [gatA] (relation type not given).
- Mannitol is linked to RN83_04955 [mtlA] (relation type not given).
- Ascorbate is linked to the complex of RN83_02715 [ulaA] + RN83_02720 [ulaC] (relation type not given).
- Cellobiose/Chitobiose is linked to the complex of RN83_06105 [celB] + RN83_06100 [celA] + RN83_06115 [celC] (relation type not given).

## Genes
- RN83_02230: phosphoenolpyruvate-protein phosphotransferase [K08483; EC 2.7.3.9]
- RN83_01160: serine kinase [K02784]
- RN83_02235: phosphocarrier protein HPr [K02784]
- RN83_07900: PTS sugar transporter subunit IIA [K02784]
- RN83_01940: PTS glucose transporter subunit IIA [K02777; EC 2.7.1.-]
- RN83_03930: PTS glucose transporter subunit IIA [K02777; EC 2.7.1.-]
- RN83_01945: PTS glucose transporter subunit IIB [K02779; EC 2.7.1.199]
- RN83_03910: PTS sugar transporter subunit IIA [K02804; EC 2.7.1.193]
- RN83_06075: PTS tagatose transporter subunit IIABC [K02810; EC 2.7.1.211]
- RN83_05915: PTS mannose transporter subunit IIABC [K02757; EC 2.7.1.-]
- RN83_04955: PTS fructose transporter subunit IIA [K02800; EC 2.7.1.197]
- RN83_06115: PTS mannose transporter subunit IIA [K02759; EC 2.7.1.196, 2.7.1.205]
- RN83_06100: PTS cellobiose transporter subunit IIB [K02760; EC 2.7.1.196, 2.7.1.205]
- RN83_06105: hypothetical protein [K02761]
- RN83_02250: PTS sorbitol transporter subunit IIA [K02781; EC 2.7.1.198]
- RN83_07895: PTS sorbitol transporter subunit IIA [K02781; EC 2.7.1.198]
- RN83_07890: PTS sorbitol transporter subunit IIB [K02782; EC 2.7.1.198]
- srlA (RN83_07885): PTS glucitol/sorbitol transporter subunit IIC [K02783]
- RN83_00535: PTS fructose transporter subunit IIA [K02773; EC 2.7.1.200]
- RN83_02300: PTS fructose transporter subunit IIA [K02773; EC 2.7.1.200]
- RN83_00545: PTS galactitol transporter subunit IIB [K02774; EC 2.7.1.200]
- RN83_02255: PTS galactitol transporter subunit IIB [K02774; EC 2.7.1.200]
- RN83_02305: PTS galactitol transporter subunit IIB [K02774; EC 2.7.1.200]
- RN83_00540: PTS galactitol transporter subunit IIC [K02775]
- RN83_02720: PTS sugar transporter [K02821; EC 2.7.1.194]
- RN83_02715: PTS ascorbate transporter subunit IIC [K03475]
- RN83_01165: PTS lactose transporter subunit IIC [K02770; EC 2.7.1.202]
- RN83_11465: PTS fructose transporter subunit IIA [K02768; EC 2.7.1.202]
